AGORA2 Helicobacter pylori GAMchJs114i: Arginine and proline metabolism
Organism: Helicobacter pylori GAMchJs114i
24 reactions and 31 genes.
Reactions are grouped by the subsystem they have in other AGORA2 strains.

1. 1-Pyrroline-4-hydroxy-2-carboxylate aminohydrolase (decyclizing), EC 3.5.4.22
   1-Pyrroline-4-hydroxy-2-carboxylate + H2O + H+ <-> 2,5-Dioxopentanoate + Ammonium  (cytoplasm)
   Genes: HMPREF1432_RS03595
   MetaNetX MNXR93752

2. 5-deoxyadenosine nuclosidase
   5-Deoxyadenosine + H2O -> 5-deoxyribose + Adenine  (cytoplasm)

3. N-acetylornithine carbamoyltransferase, EC 2.1.3.9
   N(2)-acetyl-L-ornithine + Carbamoyl phosphate -> N-Acetyl-L-citrulline + phosphate  (cytoplasm)
   Genes: HMPREF1432_RS07090 or WP_001924724.1
   MetaNetX MNXR8742

4. Adenosylmethionine Decarboxylase, EC 4.1.1.50
   S-Adenosyl-L-methionine + H+ -> S-Adenosylmethioninamine + CO2  (cytoplasm)
   Rhea 15984; KEGG R00178; MetaNetX MNXR95455

5. amidase, EC 3.5.1.4
   4-Guanidinobutanamide + H2O -> 4-Guanidinobutanoate + Ammonium  (cytoplasm)
   Genes: HMPREF1432_RS06810
   MetaNetX MNXR81677

6. L-Arginine:glycine amidinotransferase
   4-Aminobutanoate + L-arginine <-> 4-Guanidinobutanoate + Ornithine  (cytoplasm)
   Genes: HMPREF1432_RS03650 or WP_002207874.1

7. ornithine transaminase, EC 2.6.1.13
   2-Oxoglutarate + Ornithine -> L-Glutamate 5-semialdehyde + L-glutamate  (cytoplasm)
   MetaNetX MNXR32050

8. amidase, EC 3.5.1.4
   H2O + 2-Phenylacetamide -> Ammonium + phenylacetate  (cytoplasm)
   Genes: HMPREF1432_RS06810
   MetaNetX MNXR81678

9. amidase, EC 3.5.1.4
   Acetamide + H2O -> Acetate + Ammonium  (cytoplasm)
   Genes: HMPREF1432_RS06810
   MetaNetX MNXR81680

10. amidase, EC 3.5.1.4
   Acrylamide + H2O -> acrylate + Ammonium  (cytoplasm)
   Genes: HMPREF1432_RS06810
   MetaNetX MNXR81681

11. arginine decarboxylase, EC 4.1.1.19
   L-arginine + H+ -> agmatinium(2+) + CO2  (cytoplasm)
   Genes: WP_001158585.1 or HMPREF1432_RS03215
   MetaNetX MNXR778

12. Agmantine deiminase, EC 3.5.3.12
   agmatinium(2+) + H2O -> N-Carbamoylputrescine + Ammonium  (cytoplasm)
   Genes: HMPREF1432_RS08645
   MetaNetX MNXR81576

13. Creatinine iminohydrolase
   creatinine + H2O + H+ <-> N-Methylhydantoin + Ammonium  (cytoplasm)
   Genes: HMPREF1432_RS09185 or WP_000825020.1 or HMPREF1432_RS09175

14. L-Erythro-4-Hydroxyglutamate:2-Oxoglutarate Aminotransferase, EC 2.6.1.1
   2-Oxoglutarate + erythro-4-hydroxy-L-glutamate(1-) -> 4-hydroxy-2-oxoglutarate(2-) + L-glutamate  (cytoplasm)
   Genes: HMPREF1432_RS07780 or WP_001973639.1
   MetaNetX MNXR33771

15. 2-dehydro-3-deoxy-phosphogluconate aldolase, EC 4.1.2.14
   4-hydroxy-2-oxoglutarate(2-) <-> glyoxylate + Pyruvate  (cytoplasm)
   Genes: (HMPREF1432_RS04985 and HMPREF1432_RS04985) or HMPREF1432_RS04985
   MetaNetX MNXR1487

16. gamma-glutamyl-gamma aminobutyric acid dehydrogenase, EC 1.2.1.-
   gamma-glutamyl-gamma-butyraldehyde + H2O + NADP+ <-> gamma-glutamyl-gamma aminobutyric acid + 2 H+ + NADPH  (cytoplasm)
   Genes: HMPREF1432_RS09470 or WP_001974131.1
   MetaNetX MNXR2598

17. Gamma-glutamyl-gamma aminobutyric acid dehydrogenase, NAD, EC 1.2.1.-
   gamma-glutamyl-gamma-butyraldehyde + H2O + NAD+ <-> gamma-glutamyl-gamma aminobutyric acid + 2 H+ + NADH  (cytoplasm)
   Genes: WP_001974131.1 or HMPREF1432_RS09470
   MetaNetX MNXR85589

18. Glutathionylspermidine synthetase, EC 6.3.1.8
   ATP + Reduced glutathione + Spermidine -> ADP + Glutathionylspermidine + H+ + phosphate  (cytoplasm)
   Genes: WP_001973337.1
   MetaNetX MNXR2823

19. methylthioadenosine nucleosidase, EC 3.2.2.16
   5-Methylthioadenosine + H2O -> 5-Methylthio-D-ribose + Adenine  (cytoplasm)
   MetaNetX MNXR3638

20. L-ProlineNADP+ 5-oxidoreductase, EC 1.5.1.2
   NADP+ + L-proline <-> 1-Pyrroline-5-carboxylate + 2 H+ + NADPH  (cytoplasm)
   Genes: HMPREF1432_RS09320 or WP_001974098.1
   MetaNetX MNXR7299

21. L-ProlineNAD+ 5-Oxidoreductase, EC 1.5.1.2, 1.5.99.8
   NAD+ + L-proline -> 1-Pyrroline-5-carboxylate + 2 H+ + NADH  (cytoplasm)
   Genes: WP_001974098.1 or HMPREF1432_RS09320
   Rhea 14108; KEGG R01248; MetaNetX MNXR102303

22. Proline Dehydrogenase, EC 1.5.-.-, 1.5.99.8
   FAD + L-proline -> 1-Pyrroline-5-carboxylate + FADH2 + H+  (cytoplasm)
   Genes: HMPREF1432_RS08680
   KEGG R10507; MetaNetX MNXR103187

23. Proline dehydrogenase (trans-4-Hydroxy-L-proline), EC 1.5.99.8
   trans-4-hydroxy-L-proline + FAD <-> L-1-Pyrroline-3-hydroxy-5-carboxylate + FADH2 + H+  (cytoplasm)
   Genes: HMPREF1432_RS08680
   MetaNetX MNXR85051

24. urease, EC 3.5.1.5
   H2O + 2 H+ + Urea -> CO2 + 2 Ammonium  (cytoplasm)
   Genes: (HMPREF1432_RS04690 and HMPREF1432_RS04690 and HMPREF1432_RS04695) or (HMPREF1432_RS04720 and (HMPREF1432_RS04710 or WP_001972827.1) and (HMPREF1432_RS04715 or WP_000238762.1) and (HMPREF1432_RS04705 or WP_000583025.1)) or HMPREF1432_RS09925
   MetaNetX MNXR84402